Cysteine and methionine metabolism - Faecalibacterium duncaniae JCM 31915
KEGG pathway fdu00270
Organism: Faecalibacterium duncaniae JCM 31915 (Prokaryotes > Bacteria > Clostridia > Faecalibacterium)
The steps and any description are KEGG's general ones. This genome's genes are matched to them by orthology.
Class: Metabolism > Amino acid metabolism

Cysteine and methionine are sulfur-containing amino acids. Cysteine is synthesized from serine through different pathways in different organism groups. In bacteria and plants, cysteine is converted from serine (via acetylserine) by transfer of hydrogen sulfide. In animals, methionine-derived homocysteine is used as sulfur source and its condensation product with serine (cystathionine) is converted to cysteine. Cysteine is metabolized to pyruvate in multiple routes. Methionine is an essential amino acid, which animals cannot synthesize. In bacteria and plants, methionine is synthesized from aspartate. S-Adenosylmethionine (SAM), synthesized from methionine and ATP, is a methyl group donor in many important transfer reactions including DNA methylation for regulation of gene expression. SAM may also be used to regenerate methionine in the methionine salvage pathway.

Cysteine biosynthesis, serine => cysteine (module M00021, complete in this genome):
Step 1: L-Serine <=> O-Acetyl-L-serine. L-Serine + Acetyl-CoA <=> O-Acetyl-L-serine + CoA (R00586, EC 2.3.1.30). Catalysed by serine O-acetyltransferase: cysE (GXM22_02790).
Step 2: O-Acetyl-L-serine + Hydrogen sulfide => L-Cysteine. O-Acetyl-L-serine + Hydrogen sulfide <=> L-Cysteine + Acetate (R00897, EC 2.5.1.47). Catalysed by cysteine synthase: GXM22_11940, cysK (GXM22_02915).

Methionine biosynthesis, aspartate => homoserine => methionine (module M00017, partly present):
Step 1: L-Aspartate => 4-Phospho-L-aspartate. ATP + L-Aspartate <=> ADP + 4-Phospho-L-aspartate (R00480, EC 2.7.2.4). Catalysed by aspartate kinase: GXM22_06320.
Step 2: 4-Phospho-L-aspartate => L-Aspartate 4-semialdehyde. L-Aspartate 4-semialdehyde + Orthophosphate + NADP+ <=> 4-Phospho-L-aspartate + NADPH + H+ (R02291, EC 1.2.1.11). Catalysed by aspartate-semialdehyde dehydrogenase: asd (GXM22_07565).
Step 3: L-Aspartate 4-semialdehyde <=> L-Homoserine. L-Homoserine + NAD+ <=> L-Aspartate 4-semialdehyde + NADH + H+ (R01773, EC 1.1.1.3). Catalysed by homoserine dehydrogenase: GXM22_06310. Alternatively: L-Homoserine + NADP+ <=> L-Aspartate 4-semialdehyde + NADPH + H+ (R01775, EC 1.1.1.3). Catalysed by homoserine dehydrogenase: GXM22_06310.
Step 4: L-Homoserine <=> O-Succinyl-L-homoserine. Succinyl-CoA + L-Homoserine <=> CoA + O-Succinyl-L-homoserine (R01777, EC 2.3.1.46). Catalysed by homoserine O-succinyltransferase/O-acetyltransferase: metA (GXM22_12845).
Step 5: O-Succinyl-L-homoserine => L-Cystathionine. Reaction R03260. No gene is listed for this step.
Step 6: From the product of step 3: L-Homoserine => O-Phospho-L-homoserine. ATP + L-Homoserine <=> ADP + O-Phospho-L-homoserine (R01771, EC 2.7.1.39). Catalysed by homoserine kinase: GXM22_06315.
Step 7: O-Phospho-L-homoserine => L-Cystathionine. Reaction R13363. No gene is listed for this step.
Step 8: L-Cystathionine => L-Homocysteine. L-Cystathionine + H2O <=> L-Homocysteine + Ammonia + Pyruvate (R01286, EC 4.4.1.13). Catalysed by cysteine-S-conjugate beta-lyase: GXM22_11370, GXM22_00925.
Step 9: L-Homocysteine => L-Methionine. 5-Methyltetrahydrofolate + L-Homocysteine <=> Tetrahydrofolate + L-Methionine (R00946, EC 2.1.1.13). Catalysed by 5-methyltetrahydrofolate--homocysteine methyltransferase: GXM22_13770; methionine synthase / methylenetetrahydrofolate reductase (NADH): GXM22_03070.

Cysteine biosynthesis, methionine => cysteine (module M00609, partly present):
Step 1: L-Methionine => S-Adenosyl-L-methionine. Orthophosphate + Diphosphate + S-Adenosyl-L-methionine <=> ATP + L-Methionine + H2O (R00177, EC 2.5.1.6). Catalysed by S-adenosylmethionine synthetase: GXM22_02760.
Step 2: S-Adenosyl-L-methionine => S-Adenosyl-L-homocysteine. Reaction R10404. No gene is listed for this step.
Step 3: S-Adenosyl-L-homocysteine => S-Ribosyl-L-homocysteine. S-Adenosyl-L-homocysteine + H2O <=> S-Ribosyl-L-homocysteine + Adenine (R00194, EC 3.2.2.9). Catalysed by adenosylhomocysteine nucleosidase: GXM22_14155.
Step 4: S-Ribosyl-L-homocysteine => L-Homocysteine. S-Ribosyl-L-homocysteine <=> (S)-4,5-Dihydroxypentane-2,3-dione + L-Homocysteine (R01291, EC 4.4.1.21). Catalysed by S-ribosylhomocysteine lyase: GXM22_10820.
Step 5: L-Homocysteine => L-Cystathionine. Reaction R10305. No gene is listed for this step.
Step 6: L-Cystathionine <=> L-Cysteine. Reaction R01001. No gene is listed for this step.

Further reactions:
S-Adenosylmethioninamine => 5'-Methylthioadenosine. S-Adenosylmethioninamine + Putrescine <=> 5'-Methylthioadenosine + Spermidine (R01920, EC 2.5.1.16). Catalysed by spermidine synthase: speE (GXM22_04035).
5'-Methylthioadenosine => 5-Methylthio-D-ribose. 5'-Methylthioadenosine + H2O <=> Adenine + 5-Methylthio-D-ribose (R01401, EC 3.2.2.9). Catalysed by adenosylhomocysteine nucleosidase: GXM22_14155.
S-Adenosyl-L-methionine => S-Adenosyl-L-homocysteine. S-Adenosyl-L-methionine + DNA cytosine <=> S-Adenosyl-L-homocysteine + 5-Methylcytosine in DNA (R04858, EC 2.1.1.37). Catalysed by DNA (cytosine-5)-methyltransferase 1: dcm (GXM22_08720), GXM22_11580, dcm (GXM22_12405).
Methanethiol => L-Methionine. O-Acetyl-L-homoserine + Methanethiol <=> L-Methionine + Acetate (R00651, EC 2.5.1.49). Catalysed by O-acetylhomoserine (thiol)-lyase: GXM22_12850, GXM22_13790.
L-Homoserine => O-Acetyl-L-homoserine. Acetyl-CoA + L-Homoserine <=> CoA + O-Acetyl-L-homoserine (R01776, EC 2.3.1.31). Catalysed by homoserine O-succinyltransferase/O-acetyltransferase: metA.
O-Acetyl-L-homoserine => L-Homocysteine. O-Acetyl-L-homoserine + Hydrogen sulfide <=> L-Homocysteine + Acetate (R01287, EC 2.5.1.49). Catalysed by O-acetylhomoserine (thiol)-lyase: GXM22_12850, GXM22_13790.
O-Acetyl-L-homoserine => L-Homocysteine. O-Acetyl-L-homoserine + Thiosulfate + Thioredoxin + H+ <=> L-Homocysteine + Sulfite + Thioredoxin disulfide + Acetate (R02026). Catalysed by O-acetylhomoserine (thiol)-lyase: GXM22_12850, GXM22_13790.
2-Oxobutanoate <=> (S)-2-Aminobutanoate. (S)-2-Aminobutanoate + 2-Oxoglutarate <=> 2-Oxobutanoate + L-Glutamate (R10991, EC 2.6.1.42). Catalysed by branched-chain amino acid aminotransferase: GXM22_00285.
L-Cysteine <=> Pyruvate. L-Cysteine + H2O <=> Hydrogen sulfide + Pyruvate + Ammonia (R00782, EC 4.4.1.13). Catalysed by cysteine-S-conjugate beta-lyase: GXM22_11370, GXM22_00925.
3-Sulfino-L-alanine => 3-Sulfinylpyruvate. 3-Sulfino-L-alanine + 2-Oxoglutarate <=> 3-Sulfinylpyruvate + L-Glutamate (R02619, EC 2.6.1.1). Catalysed by aspartate aminotransferase: GXM22_01260.
L-Cysteine <=> Mercaptopyruvate. L-Cysteine + 2-Oxoglutarate <=> Mercaptopyruvate + Glutamate (R00896, EC 2.6.1.1). Catalysed by aspartate aminotransferase: GXM22_01260.
L-Cysteate <=> 3-Sulfopyruvate. L-Cysteate + 2-Oxoglutarate <=> 3-Sulfopyruvate + L-Glutamate (R02433, EC 2.6.1.1). Catalysed by aspartate aminotransferase: GXM22_01260.
L-Cystine => Thiocysteine. L-Cystine + H2O <=> Pyruvate + Ammonia + Thiocysteine (R02408, EC 4.4.1.13). Catalysed by cysteine-S-conjugate beta-lyase: GXM22_11370, GXM22_00925.
L-Serine => Dehydroalanine. L-Serine <=> Dehydroalanine + H2O (R00590, EC 4.3.1.17). Catalysed by L-serine dehydratase: sdaAB (GXM22_00180), sdaAA (GXM22_00185).
O-Phospho-L-serine <=> 3-Phosphonooxypyruvate. O-Phospho-L-serine + 2-Oxoglutarate <=> 3-Phosphonooxypyruvate + L-Glutamate (R04173, EC 2.6.1.52). Catalysed by phosphoserine aminotransferase: serC (GXM22_02420).
3-Phosphonooxypyruvate <=> 3-Phospho-D-glycerate. 3-Phospho-D-glycerate + NAD+ <=> 3-Phosphonooxypyruvate + NADH + H+ (R01513, EC 1.1.1.95). Catalysed by D-3-phosphoglycerate dehydrogenase / 2-oxoglutarate reductase: GXM22_02415.
O-Phospho-L-serine => L-Cysteine. O-Phospho-L-serine + Hydrogen sulfide <=> L-Cysteine + Orthophosphate (R07274, EC 2.5.1.47). Catalysed by cysteine synthase: GXM22_11940, cysK.

Modules complete in this genome:
Cysteine biosynthesis, serine => cysteine (M00021)
